Metabolic pathways - Delphinus delphis (saddleback dolphin) (part 12 of 13)
KEGG pathway ddp01100
Organism: Delphinus delphis (saddleback dolphin) (Eukaryotes > Animals > Mammals > Artiodactyla)
Projected from a reference pathway through KEGG orthologs, so not all of it need apply to this organism.

## Further reactions
2-Deoxy-D-ribose 1-phosphate <=> 2-Deoxy-D-ribose 5-phosphate (R02749, EC 5.4.2.7). Catalysed by phosphoglucomutase / phosphopentomutase: PGM2.
2-Deoxy-D-ribose 5-phosphate <=> D-Glyceraldehyde 3-phosphate. 2-Deoxy-D-ribose 5-phosphate <=> D-Glyceraldehyde 3-phosphate + Acetaldehyde (R01066, EC 4.1.2.4). Catalysed by deoxyribose-phosphate aldolase: DERA (132433519).
2-Deoxy-D-ribose 5-phosphate <=> Deoxyribose. 2-Deoxy-D-ribose 5-phosphate + ADP <=> Deoxyribose + ATP (R02750, EC 2.7.1.15). Catalysed by ribokinase: RBKS.
3-Oxoacyl-[acyl-carrier protein] <=> (3R)-3-Hydroxyacyl-[acyl-carrier protein]. (3R)-3-Hydroxyacyl-[acyl-carrier protein] + NADP+ <=> 3-Oxoacyl-[acyl-carrier protein] + NADPH + H+ (R02767, EC 1.1.1.-). Catalysed by carbonyl reductase 4 / 3-oxoacyl-[acyl-carrier protein] reductase beta subunit: CBR4, 132434350.
(3R)-3-Hydroxyacyl-[acyl-carrier protein] <=> trans-2,3-Dehydroacyl-[acyl-carrier protein]. (3R)-3-Hydroxyacyl-[acyl-carrier protein] <=> trans-2,3-Dehydroacyl-[acyl-carrier protein] + H2O (R10208, EC 4.2.1.-). Catalysed by 3-hydroxyacyl-thioester dehydratase, animal type: HTD2.
P1,P4-Bis(5'-xanthosyl) tetraphosphate <=> XTP. P1,P4-Bis(5'-xanthosyl) tetraphosphate + H2O <=> XTP + Xanthosine 5'-phosphate (R02805, EC 3.6.1.17). Catalysed by bis(5'-nucleosidyl)-tetraphosphatase: NUDT2.
XTP <=> Xanthosine 5'-phosphate. XTP + H2O <=> Xanthosine 5'-phosphate + Diphosphate (R02720, EC 3.6.1.66). Catalysed by XTP/dITP diphosphohydrolase: ITPA.
21-Deoxycortisol <=> Cortisol. 21-Deoxycortisol + [Reduced NADPH---hemoprotein reductase] + Oxygen <=> Cortisol + [Oxidized NADPH---hemoprotein reductase] + H2O (R02838, EC 1.14.14.16). Catalysed by steroid 21-monooxygenase: CYP21A2.
5-Hydroxyindoleacetaldehyde <=> Serotonin. Serotonin + H2O + Oxygen <=> 5-Hydroxyindoleacetaldehyde + Ammonia + Hydrogen peroxide (R02908, EC 1.4.3.4). Catalysed by monoamine oxidase: MAOA, MAOB.
Pantetheine <=> Pantetheine 4'-phosphate. ATP + Pantetheine <=> ADP + Pantetheine 4'-phosphate (R02971, EC 2.7.1.33). Catalysed by type II pantothenate kinase: PANK3, PANK2, PANK1.
Pantetheine <=> Pantothenate. Pantetheine + H2O <=> Pantothenate + Cysteamine (R02973, EC 3.5.1.92). Catalysed by pantetheine hydrolase: VNN2 (132436915), VNN1 (132436916).
Leukotriene B4 <=> Leukotriene A4. Leukotriene A4 + H2O <=> Leukotriene B4 (R03057, EC 3.3.2.6). Catalysed by leukotriene-A4 hydrolase: LTA4H (132433965).
Leukotriene A4 <=> 5(S)-HPETE. 5(S)-HPETE <=> Leukotriene A4 + H2O (R03058, EC 1.13.11.34). Catalysed by arachidonate 5-lipoxygenase: ALOX5 (132439386).
5(S)-HPETE <=> Arachidonate. Arachidonate + Oxygen <=> 5(S)-HPETE (R01595, EC 1.13.11.34). Catalysed by arachidonate 5-lipoxygenase: ALOX5.
5(S)-HPETE <=> 5(S)-HETE. 2 Glutathione + 5(S)-HPETE <=> Glutathione disulfide + 5(S)-HETE + H2O (R07034, EC 1.11.1.12). Catalysed by phospholipid-hydroperoxide glutathione peroxidase: GPX4.
Leukotriene C4 <=> Leukotriene A4. Leukotriene A4 + Glutathione <=> Leukotriene C4 (R03059, EC 4.4.1.20). Catalysed by leukotriene-C4 synthase: LTC4S (132422995).
3-Mercaptolactate <=> Mercaptopyruvate. 3-Mercaptolactate + NAD+ <=> Mercaptopyruvate + NADH + H+ (R03104, EC 1.1.1.27). Catalysed by L-lactate dehydrogenase: 132429819, 132429821, LDHB, 132436824.
N-Formyl-L-aspartate <=> L-Aspartate. N-Formyl-L-aspartate + H2O <=> Formate + L-Aspartate (R00526, EC 3.5.1.15). Catalysed by aspartoacylase: ASPA.
4-Trimethylammoniobutanal <=> 4-Trimethylammoniobutanoate. 4-Trimethylammoniobutanal + NAD+ + H2O <=> 4-Trimethylammoniobutanoate + NADH + H+ (R03283, EC 1.2.1.3, 1.2.1.47). Catalysed by aldehyde dehydrogenase (NAD+): ALDH3A2, ALDH1B1, ALDH2; aldehyde dehydrogenase family 9 member A1: ALDH9A1; aldehyde dehydrogenase family 7 member A1: ALDH7A1.
4-Trimethylammoniobutanoate <=> Carnitine. 4-Trimethylammoniobutanoate + 2-Oxoglutarate + Oxygen <=> Carnitine + Succinate + CO2 (R02397, EC 1.14.11.1). Catalysed by gamma-butyrobetaine dioxygenase: BBOX1 (132429834).
D-myo-Inositol 1,3-bisphosphate <=> Inositol 1-phosphate. D-myo-Inositol 1,3-bisphosphate + H2O <=> Inositol 1-phosphate + Orthophosphate (R03330, EC 3.1.3.64). Catalysed by myotubularin: MTM1.
Protein lysine <=> Procollagen 5-hydroxy-L-lysine. Protein lysine + 2-Oxoglutarate + Oxygen <=> Procollagen 5-hydroxy-L-lysine + Succinate + CO2 (R03376, EC 1.14.11.4). Catalysed by procollagen-lysine,2-oxoglutarate 5-dioxygenase 1: PLOD1 (132427254); procollagen-lysine,2-oxoglutarate 5-dioxygenase 2: PLOD2 (132425051); lysyl hydroxylase/galactosyltransferase/glucosyltransferase: PLOD3 (132438269).
Procollagen 5-hydroxy-L-lysine <=> 5-(D-Galactosyloxy)-L-lysine-procollagen. UDP-alpha-D-galactose + Procollagen 5-hydroxy-L-lysine <=> UDP + 5-(D-Galactosyloxy)-L-lysine-procollagen (R03380, EC 2.4.1.50). Catalysed by collagen beta-1,O-galactosyltransferase: COLGALT1 (132422920), COLGALT2 (132440254); lysyl hydroxylase/galactosyltransferase/glucosyltransferase: PLOD3.
L-Hydroxylysine <=> 5-Phosphooxy-L-lysine. GTP + L-Hydroxylysine <=> GDP + 5-Phosphooxy-L-lysine (R03378, EC 2.7.1.81). Catalysed by hydroxylysine kinase: HYKK (132420789).
5-Phosphooxy-L-lysine <=> L-2-Aminoadipate 6-semialdehyde. 5-Phosphooxy-L-lysine + H2O <=> L-2-Aminoadipate 6-semialdehyde + Ammonia + Orthophosphate (R10270, EC 4.2.3.134). Catalysed by 5-phosphonooxy-L-lysine phospho-lyase: PHYKPL (132423007).
1-(1-Alkenyl)-sn-glycero-3-phosphoethanolamine <=> sn-Glycero-3-phosphoethanolamine. 1-(1-Alkenyl)-sn-glycero-3-phosphoethanolamine + H2O <=> Aldehyde + sn-Glycero-3-phosphoethanolamine (R03415, EC 3.3.2.2). Catalysed by alkenylglycerophosphocholine hydrolase: TMEM86B (132415827), TMEM86A (132429137).
N6,N6,N6-Trimethyl-L-lysine <=> (3S)-3-Hydroxy-N6,N6,N6-trimethyl-L-lysine. N6,N6,N6-Trimethyl-L-lysine + 2-Oxoglutarate + Oxygen <=> (3S)-3-Hydroxy-N6,N6,N6-trimethyl-L-lysine + Succinate + CO2 (R03451, EC 1.14.11.8). Catalysed by trimethyllysine dioxygenase: TMLHE (132418956).
1D-myo-Inositol 3,4,5,6-tetrakisphosphate <=> 1D-myo-Inositol 1,3,4,5,6-pentakisphosphate. ATP + 1D-myo-Inositol 3,4,5,6-tetrakisphosphate <=> ADP + 1D-myo-Inositol 1,3,4,5,6-pentakisphosphate (R03479, EC 2.7.1.134). Catalysed by inositol-1,3,4-trisphosphate 5/6-kinase / inositol-tetrakisphosphate 1-kinase: ITPK1.
Phylloquinone <=> Vitamin K1 epoxide. Phylloquinone + Oxidized dithiothreitol + H2O <=> Vitamin K1 epoxide + Dithiothreitol (R03511, EC 1.17.4.4). Catalysed by vitamin-K-epoxide reductase (warfarin-sensitive): VKORC1 (132438184), VKORC1L1 (132438204).
Vitamin K1 epoxide <=> Phylloquinol. Gla protein + Vitamin K1 epoxide + H2O <=> Gla protein precursor + Phylloquinol + CO2 + Oxygen (R05144, EC 4.1.1.90). Catalysed by vitamin K-dependent gamma-carboxylase: GGCX (132435275).
2-Hydroxyglutarate <=> 2-Oxoglutarate. 2-Hydroxyglutarate + FAD <=> 2-Oxoglutarate + FADH2 (R03534, EC 1.1.99.2). Catalysed by 2-hydroxyglutarate dehydrogenase: L2HGDH (132420288).
Carbamate <=> Carbamoyl phosphate. ATP + Carbamate <=> ADP + Carbamoyl phosphate (R01395, EC 6.3.5.5). Catalysed by carbamoyl-phosphate synthase / aspartate carbamoyltransferase / dihydroorotase: CAD.
L-Selenocysteine <=> L-Alanine + Hydrogen selenide. L-Selenocysteine + Reduced acceptor <=> Hydrogen selenide + L-Alanine + Acceptor (R03599, EC 4.4.1.16). Catalysed by selenocysteine lyase: SCLY (132428267).
Hydrogen selenide <=> Selenophosphoric acid. ATP + Hydrogen selenide + H2O <=> AMP + Selenophosphoric acid + Orthophosphate (R03595, EC 2.7.9.3). Catalysed by selenide, water dikinase: SEPHS1 (132421092), SEPHS2 (132438149).
Selenophosphoric acid <=> L-Selenocysteinyl-tRNA(Sec). O-Phosphoseryl-tRNA(Sec) + Selenophosphoric acid + H2O <=> L-Selenocysteinyl-tRNA(Sec) + 2 Orthophosphate (R08224, EC 2.9.1.2). Catalysed by O-phospho-L-seryl-tRNASec:L-selenocysteinyl-tRNA synthase: SEPSECS (132426042).
(9Z,11E)-(13S)-13-Hydroperoxyoctadeca-9,11-dienoic acid <=> Linoleate. Linoleate + Oxygen <=> (9Z,11E)-(13S)-13-Hydroperoxyoctadeca-9,11-dienoic acid (R03626, EC 1.13.11.33). Catalysed by arachidonate 15-lipoxygenase: ALOX15 (132414259).
Linoleate <=> Phosphatidylcholine. Phosphatidylcholine + H2O <=> 1-Acyl-sn-glycero-3-phosphocholine + Linoleate (R07064, EC 3.1.1.4). Catalysed by secretory phospholipase A2: PLA2G5, 132413269, PLA2G12A, 132427932, PLA2G2F, PLA2G1B, PLA2G3, 132437674, PLA2G12B; phospholipase B1, membrane-associated: PLB1; cytosolic phospholipase A2: PLA2G4E, PLA2G4D, PLA2G4F, PLA2G4B, PLA2G4A; calcium-independent phospholipase A2: PLA2G6; HRAS-like suppressor 3: 132430009.
Glutaminyl-tRNA <=> L-Glutamine. ATP + L-Glutamine + tRNA(Gln) <=> AMP + Diphosphate + Glutaminyl-tRNA (R03652, EC 6.1.1.18). Catalysed by glutaminyl-tRNA synthetase: QARS1 (132432282).
L-Dopachrome <=> 5,6-Dihydroxyindole-2-carboxylate (R03673, EC 5.3.3.12). Catalysed by dopachrome tautomerase: DCT (132413951).
5,6-Dihydroxyindole-2-carboxylate <=> 5,6-Indolequinone-2-carboxylic acid. 2 5,6-Dihydroxyindole-2-carboxylate + Oxygen <=> 2 5,6-Indolequinone-2-carboxylic acid + 2 H2O (R08965, EC 1.14.18.-). Catalysed by tyrosinase-related protein 1: TYRP1 (132426660).
5,6-Dihydroxyindole <=> Indole-5,6-quinone. 2 5,6-Dihydroxyindole + Oxygen <=> 2 Indole-5,6-quinone + 2 H2O (R04884, EC 1.14.18.1). Catalysed by tyrosinase: TYR.
2-Dehydro-3-deoxy-L-fuconate <=> L-Fuconate. L-Fuconate <=> 2-Dehydro-3-deoxy-L-fuconate + H2O (R03688, EC 4.2.1.68). Catalysed by L-fuconate dehydratase: ENOSF1 (132436168).
Aminoacetone <=> Methylglyoxal. Aminoacetone + H2O + Oxygen <=> Methylglyoxal + Ammonia + Hydrogen peroxide (R02529, EC 1.4.3.21, 1.4.3.4). Catalysed by monoamine oxidase: MAOA, MAOB; primary-amine oxidase: 132414664, AOC2.
Linoleoyl-CoA <=> gamma-Linolenoyl-CoA. Linoleoyl-CoA + 2 Ferrocytochrome b5 + Oxygen + 2 H+ <=> gamma-Linolenoyl-CoA + 2 Ferricytochrome b5 + 2 H2O (R03814, EC 1.14.19.3). Catalysed by acyl-CoA 6-desaturase (Delta-6 desaturase): FADS2 (132429973).
Phylloquinone <=> Phylloquinol. Phylloquinone + NADH + H+ <=> Phylloquinol + NAD+ (R03816, EC 1.6.5.2). Catalysed by NAD(P)H dehydrogenase (quinone): NQO1.
Tryparedoxin <=> Tryparedoxin disulfide. 2'-Deoxyribonucleoside diphosphate + Tryparedoxin disulfide + H2O <=> Ribonucleoside diphosphate + Tryparedoxin (R08363, EC 1.17.4.1). Catalysed by ribonucleoside-diphosphate reductase subunit M1: RRM1; ribonucleoside-diphosphate reductase subunit M2: RRM2B, 132428745, RRM2.
Protein lysine <=> Protein N6-methyl-L-lysine. Protein lysine + S-Adenosyl-L-methionine <=> Protein N6-methyl-L-lysine + S-Adenosyl-L-homocysteine (R03875, EC 2.1.1.354, 2.1.1.355, 2.1.1.356, 2.1.1.357, 2.1.1.359, 2.1.1.360, 2.1.1.361, 2.1.1.364, 2.1.1.367, 2.1.1.370, 2.1.1.371, 2.1.1.60). Catalysed by [histone H3]-lysine9 N-methyltransferase (ecotropic virus integration site 1 protein): MECOM (132424946); [histone H3]-lysine4 N-trimethyltransferase ASH1L: ASH1L (132437794); [histone H3]-lysine4 N-trimethyltransferase MLL1: KMT2A (132429488); [histone H3]-lysine4 N-trimethyltransferase MLL2: KMT2D (132433647); [histone H3]-lysine4 N-trimethyltransferase MLL3: KMT2C (132431319); [histone H3]-lysine4 N-trimethyltransferase MLL5: KMT2E (132430931); [histone H3]-lysine9 N-trimethyltransferase SUV39H: SUV39H1 (132418722), SUV39H2 (132421106); [histone H3]-lysine9 N-trimethyltransferase EHMT: EHMT1 (132426878), EHMT2 (132432611); [histone H3]-lysine4 N-trimethyltransferase SETD1: SETD1B (132435859), SETD1A (132438156); [histone H3]-lysine36 N-trimethyltransferase: SETD2 (132432243); [histone H3]-lysine36 N-dimethyltransferase NSD2: NSD2 (132426203); [histone H3]-lysine4 N-dimethyltransferase / [histone H3]-lysine27 N-dimethyltransferase: NSD3 (132417633); [histone H3]-lysine4/36 N-trimethyltransferase SMYD: SMYD2 (132413101), SMYD3 (132414518), SMYD1 (132435604); [histone H3]-lysine79 N-trimethyltransferase: DOT1L (132422577); [histone H4]-lysine20 N-methyltransferase SETD8: KMT5A (132435830); [histone H3]-lysine27 N-trimethyltransferase EZH2: EZH2 (132431271); [histone H3]-lysine4 N-methyltransferase: SETD7 (132425780); [histone H3]-lysine9 N-trimethyltransferase PRDM2: PRDM2 (132427355); [histone H3]-lysine36 N-dimethyltransferase SETMAR: 132432461; [histone H3]-lysine4 N-trimethyltransferase MLL4: KMT2B (132416107); [histone H3]-lysine36 N-dimethyltransferase NSD1: NSD1 (132423020); [histone H3]-lysine27 N-trimethyltransferase EZH1: EZH1 (132415117); [histone H3]-lysine9 N-trimethyltransferase SETDB2: 132413902; calmodulin-lysine N-methyltransferase: CAMKMT (132434936); [histone H4]-lysine20 N-methyltransferase PRDM6: PRDM6 (132422126); [histone H3]-lysine4 N-trimethyltransferase PRDM7/9: PRDM7 (132416083); [histone H3]-lysine9 N-methyltransferase: PRDM16 (132426327).
Protein N6-methyl-L-lysine <=> Protein N6,N6-dimethyl-L-lysine. S-Adenosyl-L-methionine + Protein N6-methyl-L-lysine <=> S-Adenosyl-L-homocysteine + Protein N6,N6-dimethyl-L-lysine (R04866, EC 2.1.1.354, 2.1.1.355, 2.1.1.356, 2.1.1.357, 2.1.1.359, 2.1.1.360, 2.1.1.362, 2.1.1.370, 2.1.1.371, 2.1.1.60). Catalysed by [histone H3]-lysine4 N-trimethyltransferase ASH1L: ASH1L; [histone H3]-lysine4 N-trimethyltransferase MLL1: KMT2A; [histone H3]-lysine4 N-trimethyltransferase MLL2: KMT2D; [histone H3]-lysine4 N-trimethyltransferase MLL3: KMT2C; [histone H3]-lysine4 N-trimethyltransferase MLL5: KMT2E; [histone H3]-lysine9 N-trimethyltransferase SUV39H: SUV39H1, SUV39H2; [histone H3]-lysine9 N-trimethyltransferase EHMT: EHMT1, EHMT2; [histone H3]-lysine4 N-trimethyltransferase SETD1: SETD1B, SETD1A; [histone H3]-lysine36 N-trimethyltransferase: SETD2; [histone H3]-lysine36 N-dimethyltransferase NSD2: NSD2; [histone H3]-lysine4 N-dimethyltransferase / [histone H3]-lysine27 N-dimethyltransferase: NSD3; [histone H3]-lysine4/36 N-trimethyltransferase SMYD: SMYD2, SMYD3, SMYD1; [histone H3]-lysine79 N-trimethyltransferase: DOT1L; [histone H4]-N-methyl-L-lysine20 N-methyltransferase: KMT5C (132415993), KMT5B (132430141); [histone H3]-lysine27 N-trimethyltransferase EZH2: EZH2; [histone H3]-lysine9 N-trimethyltransferase PRDM2: PRDM2; [histone H3]-lysine36 N-dimethyltransferase SETMAR: 132432461; [histone H3]-lysine4 N-trimethyltransferase MLL4: KMT2B; [histone H3]-lysine36 N-dimethyltransferase NSD1: NSD1; [histone H3]-lysine27 N-trimethyltransferase EZH1: EZH1; [histone H3]-lysine9 N-trimethyltransferase SETDB2: 132413902; calmodulin-lysine N-methyltransferase: CAMKMT; [histone H3]-lysine4 N-trimethyltransferase PRDM7/9: PRDM7.
Protein N6,N6-dimethyl-L-lysine <=> Protein N6,N6,N6-trimethyl-L-lysine. S-Adenosyl-L-methionine + Protein N6,N6-dimethyl-L-lysine <=> S-Adenosyl-L-homocysteine + Protein N6,N6,N6-trimethyl-L-lysine (R04867, EC 2.1.1.354, 2.1.1.355, 2.1.1.356, 2.1.1.359, 2.1.1.360, 2.1.1.366, 2.1.1.60). Catalysed by [histone H3]-lysine4 N-trimethyltransferase ASH1L: ASH1L; [histone H3]-lysine4 N-trimethyltransferase MLL1: KMT2A; [histone H3]-lysine4 N-trimethyltransferase MLL2: KMT2D; [histone H3]-lysine4 N-trimethyltransferase MLL3: KMT2C; [histone H3]-lysine4 N-trimethyltransferase MLL5: KMT2E; [histone H3]-lysine9 N-trimethyltransferase SUV39H: SUV39H1, SUV39H2; [histone H3]-lysine9 N-trimethyltransferase EHMT: EHMT1, EHMT2; [histone H3]-N6,N6-dimethyl-lysine9 N-methyltransferase: SETDB1 (132436591); [histone H3]-lysine4 N-trimethyltransferase SETD1: SETD1B, SETD1A; [histone H3]-lysine36 N-trimethyltransferase: SETD2; [histone H3]-lysine36 N-dimethyltransferase NSD2: NSD2; [histone H3]-lysine4 N-dimethyltransferase / [histone H3]-lysine27 N-dimethyltransferase: NSD3; [histone H3]-lysine4/36 N-trimethyltransferase SMYD: SMYD2, SMYD3, SMYD1; [histone H3]-lysine79 N-trimethyltransferase: DOT1L; [histone H3]-lysine27 N-trimethyltransferase EZH2: EZH2; [histone H3]-lysine9 N-trimethyltransferase PRDM2: PRDM2; [histone H3]-lysine4 N-trimethyltransferase MLL4: KMT2B; [histone H3]-lysine36 N-dimethyltransferase NSD1: NSD1; [histone H3]-lysine27 N-trimethyltransferase EZH1: EZH1; [histone H3]-lysine9 N-trimethyltransferase SETDB2: 132413902; calmodulin-lysine N-methyltransferase: CAMKMT; [histone H3]-lysine4 N-trimethyltransferase PRDM7/9: PRDM7.
Glutaminyl-tRNA <=> L-Glutamyl-tRNA(Gln). Glutaminyl-tRNA + L-Glutamate + Orthophosphate + ADP <=> L-Glutamyl-tRNA(Gln) + L-Glutamine + ATP + H2O (R03905, EC 6.3.5.7). Catalysed by aspartyl-tRNA(Asn)/glutamyl-tRNA(Gln) amidotransferase subunit A: QRSL1 (132437025); aspartyl-tRNA(Asn)/glutamyl-tRNA(Gln) amidotransferase subunit B: GATB (132425820); aspartyl-tRNA(Asn)/glutamyl-tRNA(Gln) amidotransferase subunit C: GATC (132435934).
Chondroitin <=> Dermatan (R04104, EC 5.1.3.19). Catalysed by chondroitin-glucuronate 5-epimerase: DSEL (132436338), DSE (132436973).
3-Hydroxyisovaleryl-CoA <=> 3-Methylcrotonyl-CoA. 3-Hydroxyisovaleryl-CoA <=> 3-Methylcrotonyl-CoA + H2O (R04137, EC 4.2.1.17). Catalysed by enoyl-CoA hydratase: ECHS1; enoyl-CoA hydratase / 3-hydroxyacyl-CoA dehydrogenase / 3,2-trans-enoyl-CoA isomerase: EHHADH; enoyl-CoA hydratase / long-chain 3-hydroxyacyl-CoA dehydrogenase: HADHA.
2-Acyl-1-alkyl-sn-glycero-3-phosphate <=> 1-Alkyl-2-acylglycerol. 2-Acyl-1-alkyl-sn-glycero-3-phosphate + H2O <=> 1-Alkyl-2-acylglycerol + Orthophosphate (R04162, EC 3.1.3.4). Catalysed by phospholipid phosphatase: PLPP2, PLPP1, PLPP3.
Globoside <=> alpha-D-Galactosyl-(1->4)-beta-D-galactosyl-(1->4)-beta-D-glucosyl-(1<->1)-ceramide. alpha-D-Galactosyl-(1->4)-beta-D-galactosyl-(1->4)-beta-D-glucosyl-(1<->1)-ceramide + N-Acetyl-D-galactosamine <=> Globoside + H2O (R04184, EC 3.2.1.52). Catalysed by hexosaminidase: HEXA, HEXB.
alpha-D-Galactosyl-(1->4)-beta-D-galactosyl-(1->4)-beta-D-glucosyl-(1<->1)-ceramide <=> Lactosylceramide. alpha-D-Galactosyl-(1->4)-beta-D-galactosyl-(1->4)-beta-D-glucosyl-(1<->1)-ceramide + H2O <=> D-Galactose + Lactosylceramide (R03618, EC 3.2.1.22). Catalysed by alpha-galactosidase: GLA.
(2S,3S)-3-Hydroxy-2-methylbutanoyl-CoA <=> 2-Methylacetoacetyl-CoA. (2S,3S)-3-Hydroxy-2-methylbutanoyl-CoA + NAD+ <=> 2-Methylacetoacetyl-CoA + NADH + H+ (R04203, EC 1.1.1.178, 1.1.1.35). Catalysed by 3-hydroxyacyl-CoA dehydrogenase: HADH; enoyl-CoA hydratase / 3-hydroxyacyl-CoA dehydrogenase / 3,2-trans-enoyl-CoA isomerase: EHHADH; 3-hydroxyacyl-CoA dehydrogenase / 3-hydroxy-2-methylbutyryl-CoA dehydrogenase: HSD17B10 (132418022).
(2S,3S)-3-Hydroxy-2-methylbutanoyl-CoA <=> 2-Methylbut-2-enoyl-CoA. (2S,3S)-3-Hydroxy-2-methylbutanoyl-CoA <=> 2-Methylbut-2-enoyl-CoA + H2O (R04204, EC 4.2.1.17). Catalysed by enoyl-CoA hydratase: ECHS1; enoyl-CoA hydratase / 3-hydroxyacyl-CoA dehydrogenase / 3,2-trans-enoyl-CoA isomerase: EHHADH; enoyl-CoA hydratase / long-chain 3-hydroxyacyl-CoA dehydrogenase: HADHA.
2-Methylbut-2-enoyl-CoA <=> (S)-2-Methylbutanoyl-CoA. (S)-2-Methylbutanoyl-CoA + Acceptor <=> 2-Methylbut-2-enoyl-CoA + Reduced acceptor (R03172, EC 1.3.8.1, 1.3.8.5, 1.3.8.7). Catalysed by butyryl-CoA dehydrogenase: ACADS; acyl-CoA dehydrogenase: ACADM; short-chain 2-methylacyl-CoA dehydrogenase: ACADSB.
2-Aminoethylphosphonate <=> CMP-2-aminoethylphosphonate. CTP + 2-Aminoethylphosphonate <=> Diphosphate + CMP-2-aminoethylphosphonate (R04247, EC 2.7.7.14). Catalysed by ethanolamine-phosphate cytidylyltransferase: PCYT2.
CMP-2-aminoethylphosphonate <=> Diacylglyceryl-2-aminoethylphosphonate. CMP-2-aminoethylphosphonate + 1,2-Diacyl-sn-glycerol <=> CMP + Diacylglyceryl-2-aminoethylphosphonate (R04920, EC 2.7.8.1). Catalysed by ethanolaminephosphotransferase: 132426304, SELENOI; choline/ethanolamine phosphotransferase: CEPT1.
trans-3-Hydroxy-L-proline <=> 1-Pyrroline-2-carboxylate. trans-3-Hydroxy-L-proline <=> 1-Pyrroline-2-carboxylate + H2O (R04374, EC 4.2.1.77). Catalysed by trans-L-3-hydroxyproline dehydratase: L3HYPDH (132420235).
1-(1-Alkenyl)-sn-glycero-3-phosphoethanolamine <=> O-1-Alk-1-enyl-2-acyl-sn-glycero-3-phosphoethanolamine. Acyl-CoA + 1-(1-Alkenyl)-sn-glycero-3-phosphoethanolamine <=> CoA + O-1-Alk-1-enyl-2-acyl-sn-glycero-3-phosphoethanolamine (R04413, EC 2.3.1.121). Catalysed by lysophospholipid acyltransferase: LPCAT4.
O-1-Alk-1-enyl-2-acyl-sn-glycero-3-phosphoethanolamine <=> 1-Alkyl-2-acylglycerophosphoethanolamine. 1-Alkyl-2-acylglycerophosphoethanolamine + 2 Ferrocytochrome b5 + Oxygen + 2 H+ <=> O-1-Alk-1-enyl-2-acyl-sn-glycero-3-phosphoethanolamine + 2 Ferricytochrome b5 + 2 H2O (R04571, EC 1.14.19.77). Catalysed by plasmanylethanolamine desaturase: PEDS1 (132439012).
O-1-Alk-1-enyl-2-acyl-sn-glycero-3-phosphoethanolamine <=> 1-Alkenyl-2-acylglycerol. O-1-Alk-1-enyl-2-acyl-sn-glycero-3-phosphoethanolamine + CMP <=> 1-Alkenyl-2-acylglycerol + CDP-ethanolamine (R07384, EC 2.7.8.1). Catalysed by ethanolaminephosphotransferase: 132426304, SELENOI; choline/ethanolamine phosphotransferase: CEPT1.
O-1-Alk-1-enyl-2-acyl-sn-glycero-3-phosphoethanolamine <=> 2-Acyl-1-(1-alkenyl)-sn-glycero-3-phosphate. O-1-Alk-1-enyl-2-acyl-sn-glycero-3-phosphoethanolamine + H2O <=> 2-Acyl-1-(1-alkenyl)-sn-glycero-3-phosphate + Ethanolamine (R07385, EC 3.1.4.4). Catalysed by phospholipase D1/2: PLD2, PLD1; phospholipase D3/4: PLD3, PLD4.
Phosphatidylinositol-3,4,5-trisphosphate <=> 1-Phosphatidyl-D-myo-inositol 4,5-bisphosphate. Phosphatidylinositol-3,4,5-trisphosphate + H2O <=> 1-Phosphatidyl-D-myo-inositol 4,5-bisphosphate + Orthophosphate (R04513, EC 3.1.3.67). Catalysed by phosphatidylinositol-3,4,5-trisphosphate 3-phosphatase and dual-specificity protein phosphatase PTEN: PTEN.
Phosphatidylinositol-3,4,5-trisphosphate <=> 1-Phosphatidyl-D-myo-inositol 4,5-bisphosphate. ATP + 1-Phosphatidyl-D-myo-inositol 4,5-bisphosphate <=> ADP + Phosphatidylinositol-3,4,5-trisphosphate (R04545, EC 2.7.1.153). Catalysed by phosphatidylinositol-4,5-bisphosphate 3-kinase catalytic subunit alpha/beta/delta: PIK3CA (132424916), PIK3CB (132425021), PIK3CD (132426919); phosphatidylinositol-4,5-bisphosphate 3-kinase catalytic subunit gamma: PIK3CG (132430603).
D-Galactosyl-N-acetyl-D-galactosaminyl-(N-acetylneuraminyl)-D-galactosyl-D-glucosylceramide <=> N-Acetyl-D-galactosaminyl-(N-acetylneuraminyl)-D-galactosyl-D-glucosylceramide. D-Galactosyl-N-acetyl-D-galactosaminyl-(N-acetylneuraminyl)-D-galactosyl-D-glucosylceramide + H2O <=> N-Acetyl-D-galactosaminyl-(N-acetylneuraminyl)-D-galactosyl-D-glucosylceramide + D-Galactose (R04633, EC 3.2.1.23). Catalysed by beta-galactosidase: GLB1.
N-Acetyl-D-galactosaminyl-(N-acetylneuraminyl)-D-galactosyl-D-glucosylceramide <=> GM3. N-Acetyl-D-galactosaminyl-(N-acetylneuraminyl)-D-galactosyl-D-glucosylceramide + H2O <=> GM3 + N-Acetyl-D-galactosamine (R04586, EC 3.2.1.52). Catalysed by hexosaminidase: HEXA, HEXB.
GM3 <=> Lactosylceramide. Lactosylceramide + N-Acetylneuraminate <=> GM3 + H2O (R03491, EC 3.2.1.18). Catalysed by sialidase-1: NEU1; sialidase-2/3/4: NEU2, NEU4, NEU3.
17alpha,21-Dihydroxy-5beta-pregnane-3,11,20-trione <=> Cortisone. 17alpha,21-Dihydroxy-5beta-pregnane-3,11,20-trione + NADP+ <=> Cortisone + NADPH + H+ (R02893, EC 1.3.1.3). Catalysed by 3-oxo-5-beta-steroid 4-dehydrogenase: AKR1D1.
Dihydrocortisol <=> Cortisol. Dihydrocortisol + NADP+ <=> Cortisol + NADPH + H+ (R02841, EC 1.3.1.3). Catalysed by 3-oxo-5-beta-steroid 4-dehydrogenase: AKR1D1.
21-Deoxycortisol <=> 11beta-Hydroxyprogesterone. 21-Deoxycortisol + [Oxidized NADPH---hemoprotein reductase] + H2O <=> 11beta-Hydroxyprogesterone + [Reduced NADPH---hemoprotein reductase] + Oxygen (R04852, EC 1.14.14.19). Catalysed by steroid 17alpha-monooxygenase / 17alpha-hydroxyprogesterone deacetylase: CYP17A1.
5-Hydroxyindoleacetaldehyde <=> 5-Hydroxyindoleacetate. 5-Hydroxyindoleacetaldehyde + NAD+ + H2O <=> 5-Hydroxyindoleacetate + H+ + NADH (R04903, EC 1.2.1.3). Catalysed by aldehyde dehydrogenase (NAD+): ALDH3A2, ALDH1B1, ALDH2; aldehyde dehydrogenase family 9 member A1: ALDH9A1; aldehyde dehydrogenase family 7 member A1: ALDH7A1.
5-Hydroxyindoleacetaldehyde <=> 5-Hydroxyindoleacetate. 5-Hydroxyindoleacetaldehyde + Oxygen + H2O <=> 5-Hydroxyindoleacetate + Hydrogen peroxide (R04904, EC 1.2.3.1). Catalysed by aldehyde oxidase: AOX1.
5-Hydroxykynurenamine <=> 4,6-Dihydroxyquinoline. 5-Hydroxykynurenamine + H2O + Oxygen <=> 4,6-Dihydroxyquinoline + Ammonia + Hydrogen peroxide + H2O (R04908, EC 1.4.3.4). Catalysed by monoamine oxidase: MAOA, MAOB.
5-Hydroxykynurenamine <=> 5-Hydroxykynurenine. 5-Hydroxykynurenamine + CO2 <=> 5-Hydroxykynurenine (R04909, EC 4.1.1.28). Catalysed by aromatic-L-amino-acid/L-tryptophan decarboxylase: DDC.
Se-Methyl-L-selenocysteine <=> Methaneselenol. Se-Methyl-L-selenocysteine + H2O <=> Pyruvate + Ammonia + Methaneselenol (R09366, EC 4.4.1.1, 4.4.1.13). Catalysed by kynurenine---oxoglutarate transaminase / cysteine-S-conjugate beta-lyase / glutamine---phenylpyruvate transaminase: KYAT1, KYAT3; cystathionine gamma-lyase: CTH.
L-Selenocystathionine <=> Selenohomocysteine. L-Selenocystathionine + H2O <=> Selenohomocysteine + Ammonia + Pyruvate (R04941, EC 4.4.1.13). Catalysed by kynurenine---oxoglutarate transaminase / cysteine-S-conjugate beta-lyase / glutamine---phenylpyruvate transaminase: KYAT1, KYAT3.
Selenohomocysteine <=> L-Selenomethionine. Selenohomocysteine + 5-Methyltetrahydropteroyltri-L-glutamate <=> L-Selenomethionine + Tetrahydropteroyltri-L-glutamate (R09365, EC 2.1.1.13). Catalysed by 5-methyltetrahydrofolate--homocysteine methyltransferase: MTR.
L-Selenomethionine <=> Methaneselenol. L-Selenomethionine + H2O <=> Methaneselenol + Ammonia + 2-Oxobutanoate (R04770, EC 4.4.1.1). Catalysed by cystathionine gamma-lyase: CTH.
L-Selenomethionine <=> Selenomethionyl-tRNA(Met). ATP + L-Selenomethionine + tRNA(Met) <=> AMP + Diphosphate + Selenomethionyl-tRNA(Met) (R04773, EC 6.1.1.10). Catalysed by methionyl-tRNA synthetase: MARS2 (132428070), MARS1 (132433813).
D-Urobilinogen <=> Bilirubin beta-diglucuronide. Bilirubin beta-diglucuronide + 2 H2O + 3 Reduced acceptor <=> D-Urobilinogen + 2 D-Glucuronate + 3 Acceptor (R04979, EC 3.2.1.31). Catalysed by beta-glucuronidase: GUSB.
GA1 <=> GA2. GA1 + H2O <=> GA2 + D-Galactose (R05112, EC 3.2.1.23). Catalysed by beta-galactosidase: GLB1.
GA2 <=> Lactosylceramide. GA2 + H2O <=> Lactosylceramide + N-Acetyl-D-galactosamine (R03492, EC 3.2.1.52). Catalysed by hexosaminidase: HEXA, HEXB.
trans-3-Chloroacrylic acid <=> trans-3-Chloroallyl aldehyde. trans-3-Chloroallyl aldehyde + H2O <=> trans-3-Chloroacrylic acid + 2 H+ (R05237, EC 1.2.1.3). Catalysed by aldehyde dehydrogenase (NAD+): ALDH3A2, ALDH1B1, ALDH2.
trans-3-Chloroallyl aldehyde <=> trans-3-Chloro-2-propene-1-ol. trans-3-Chloro-2-propene-1-ol + NAD+ <=> trans-3-Chloroallyl aldehyde + NADH + H+ (R05233, EC 1.1.1.1). Catalysed by S-(hydroxymethyl)glutathione dehydrogenase / alcohol dehydrogenase: 132425754.
cis-3-Chloroacrylic acid <=> cis-3-Chloroallyl aldehyde. cis-3-Chloroallyl aldehyde + H2O <=> cis-3-Chloroacrylic acid + 2 H+ (R05238, EC 1.2.1.3). Catalysed by aldehyde dehydrogenase (NAD+): ALDH3A2, ALDH1B1, ALDH2.
cis-3-Chloroallyl aldehyde <=> cis-3-Chloro-2-propene-1-ol. cis-3-Chloro-2-propene-1-ol + NAD+ <=> cis-3-Chloroallyl aldehyde + NADH + H+ (R05234, EC 1.1.1.1). Catalysed by S-(hydroxymethyl)glutathione dehydrogenase / alcohol dehydrogenase: 132425754.
Chloroacetic acid <=> Chloroacetaldehyde. Chloroacetaldehyde + NAD+ + H2O <=> Chloroacetic acid + NADH + H+ (R05286, EC 1.2.1.3). Catalysed by aldehyde dehydrogenase (NAD+): ALDH3A2, ALDH1B1, ALDH2.
cis-2-Chloro-4-carboxymethylenebut-2-en-1,4-olide <=> 2-Chloromaleylacetate. cis-2-Chloro-4-carboxymethylenebut-2-en-1,4-olide + H2O <=> 2-Chloromaleylacetate (R05511, EC 3.1.1.45). Catalysed by carboxymethylenebutenolidase: CMBL.
Reduced riboflavin <=> Riboflavin. Reduced riboflavin + NADP+ <=> Riboflavin + NADPH + H+ (R05707, EC 1.5.1.30). Catalysed by biliverdin reductase / flavin reductase: BLVRB.
1-Phosphatidyl-1D-myo-inositol 3,5-bisphosphate <=> 1-Phosphatidyl-1D-myo-inositol 3-phosphate. ATP + 1-Phosphatidyl-1D-myo-inositol 3-phosphate <=> ADP + 1-Phosphatidyl-1D-myo-inositol 3,5-bisphosphate (R05802, EC 2.7.1.150). Catalysed by 1-phosphatidylinositol-3-phosphate 5-kinase: 132428398.
Sialyl-Tn antigen <=> Tn antigen. CMP-N-acetylneuraminate + Tn antigen <=> CMP + Sialyl-Tn antigen (R05911, EC 2.4.3.3). Catalysed by alpha-N-acetylgalactosaminide alpha-2,6-sialyltransferase (sialyltransferase 7A): ST6GALNAC1.
GD1a <=> GM1b. CMP-N-acetylneuraminate + GM1b <=> CMP + GD1a (R05959, EC 2.4.3.7). Catalysed by N-acetylgalactosaminide alpha-2,6-sialyltransferase (sialyltransferase 7C): ST6GALNAC3; N-acetylgalactosaminide alpha-2,6-sialyltransferase (sialyltransferase 7D): ST6GALNAC4; N-acetylgalactosaminide alpha-2,6-sialyltransferase (sialyltransferase 7E): ST6GALNAC5 (132421045).
Forssman antigen <=> Globoside. UDP-N-acetyl-D-galactosamine + Globoside <=> UDP + Forssman antigen (R05965, EC 2.4.1.88). Catalysed by globoside alpha-N-acetylgalactosaminyltransferase: GBGT1.
Forssman antigen <=> Globoside. H2O + Forssman antigen <=> N-Acetyl-D-galactosamine + Globoside (R05966, EC 3.2.1.49). Catalysed by alpha-N-acetylgalactosaminidase: NAGA (132434125).
Globo-H <=> Galactosylgloboside. GDP-L-fucose + Galactosylgloboside <=> GDP + Globo-H (R05968, EC 2.4.1.69). Catalysed by galactoside 2-L-fucosyltransferase 1/2: FUT2, 132417019, FUT1.
Sialyl-3-paragloboside <=> IV3NeuAc,III3Fuc-nLc4Cer. GDP-L-fucose + Sialyl-3-paragloboside <=> GDP + IV3NeuAc,III3Fuc-nLc4Cer (R06075, EC 2.4.1.65, 2.4.1.-). Catalysed by galactoside alpha-1,3-fucosyltransferase 5: 132421745; galactoside alpha-1,3-fucosyltransferase 7: FUT7 (132426454).
L-Allothreonine <=> Glycine. L-Allothreonine <=> Glycine + Acetaldehyde (R06171, EC 4.1.2.48). Catalysed by threonine aldolase: 132414922.
Gal-TypeIIA glycolipid <=> Type IIIH glycolipid. GDP-L-fucose + Gal-TypeIIA glycolipid <=> GDP + Type IIIH glycolipid (R06031, EC 2.4.1.69). Catalysed by galactoside 2-L-fucosyltransferase 1/2: FUT2, 132417019, FUT1.
20-HETE <=> Arachidonate. Arachidonate + [Reduced NADPH---hemoprotein reductase] + Oxygen <=> 20-HETE + [Oxidized NADPH---hemoprotein reductase] + H2O (R07041, EC 1.14.14.80). Catalysed by long-chain fatty acid omega-monooxygenase: CYP2U1 (132426096); long-chain fatty acid omega-monooxygenase: 132431875, 132431929.
